1496.2748.PATRIC.KEGGprot.bhi (csbl/cdifficile_diet_interactions): Arginine and proline metabolism
Organism: an organism or community that the file does not name
23 reactions and 44 genes.
The model file names no subsystems; reactions are grouped by the subsystem or pathway that their identifiers have in BiGG, VMH, KEGG or MetaCyc, so a group may be only a fragment of its pathway.
Identifiers like cdc:CD196_0399 are KEGG genes, often of other species, which seem to stand in for this genome's matching genes.

reaction | equation | compartment | EC | gene rule | PMID
rxn15368_c: 5-Aminopentanoate:lipoate oxidoreductase (cyclizing) | (R)-Lipoic acid + 5-Aminopentanoate <=> D-Proline + Dihydrolipoate | cytosol | 1.21.4.1 | cdc:CD196_0399 or aft:BBF96_15365 or toc:Toce_1683 or cdf:CD630_32410 or deu:DBW_0111 or toc:Toce_1679 or ccha:ELD05_12230 or cdf:CD630_32440 or btp:D805_1400 | -
rxn02090_c: Creatinine iminohydrolase | Creatinine + H2O + H+ <=> N-Methylhydantoin + NH3 | cytosol | 3.5.4.1, 3.5.4.21 | loki:Lokiarch_40350 | -
rxn02281_c: N-Methylimidazolidine-2,4-dione amidohydrolase (ATP-hydrolysing) | 2 H2O + ATP + N-Methylhydantoin => N-Carbamoylsarcosine + ADP + Phosphate + 2 H+ | cytosol | 3.5.2.14 | erf:FIU90_14340 | -
rxn32253_c: L-erythro-4-Hydroxyglutamate:2-oxoglutarate aminotransferase | (2S,4R)-2-amino-4-hydroxypentanedioate + 2-Oxoglutarate <=> (2R)-2-hydroxy-4-oxopentanedioate + L-Glutamate | cytosol | 2.6.1.1, 2.6.1.23 | cdf:CD630_01070 or cdf:CD630_13390 or pdc:CDIF630_03092 | -
rxn33610_c: Amino-Acid N-Acetyltransferase | Acetyl-CoA + L-Glutamate => N-Acetyl-L-glutamate + CoA + H+ | cytosol | 2.3.1.1 | csr:Cspa_c42080 or mfz:AOB57_009545 or dsy:DSY1415 or cdc:CD196_1903 | -
rxn38121_c: 2-N-acetyl-L-ornithine:L-glutamate N-acetyltransferase | L-Glutamate + N-Acetylornithine <=> Ornithine + N-Acetyl-L-glutamate | cytosol | 2.3.1.35 | cdc:CD196_1903 | -
rxn31977_c: Ornithine Decarboxylase | Ornithine + H+ => CO2 + Putrescine | cytosol | 4.1.1.17 | nsh:GXM_10276 | -
rxn00855_c: Acetyl-Coa:Putrescine N-Acetyltransferase | Putrescine + Acetyl-CoA => N-Acetylputrescine + CoA + H+ | cytosol | 2.3.1.57 | erd:G7062_03840 or cbe:Cbei_0012 or fno:Fnod_1206 or cdc:CD196_1072 or bmyc:DJ92_5606 | -
rxn30596_c: 2-N-acetyl-L-ornithine amidohydrolase | N-Acetylornithine + H2O <=> Acetate + Ornithine | cytosol | 3.5.1.14, 3.5.1.16 | cdc:CD196_0319 | -
rxn28377_c: N-acetyl-L-citrulline amidohydrolase | N-Acetyl-L-citrulline + H2O <=> Citrulline + Acetate | cytosol | 3.5.1.16 | cdc:CD196_0319 | -
rxn28051_c: Carbamoyl-phosphate:L-ornithine carbamoyltransferase | Ornithine + Carbamoylphosphate => Phosphate + H+ + Citrulline | cytosol | 2.1.3.3 | csci:HDCHBGLK_00892 or cdc:CD196_1900 | -
rxn00471_c: L-Ornithine Ammonia-Lyase (Cyclizing; L-Proline-Forming) | Ornithine => L-Proline + NH3 | cytosol | 4.3.1.12 | cdc:CD196_0484 | -
rxn38909_c: 1-pyrroline-5-carboxylate reductase | L-Proline + NADP <=> 1-Pyrroline-5-carboxylate + NADPH + 2 H+ | cytosol | 1.5.1.2 | cdc:CD196_1368 or fpla:A4U99_07255 or tphg:FUT81_06700 or cdc:CD196_3096 | -
rxn38910_c: 1-pyrroline-5-carboxylate reductase | NAD + L-Proline <=> NADH + 2 H+ + 1-Pyrroline-5-carboxylate | cytosol | 1.5.1.2 | cdc:CD196_1368 or fpla:A4U99_07255 or tphg:FUT81_06700 or cdc:CD196_3096 | -
rxn00933_c: Proline Racemase | L-Proline => D-Proline | cytosol | 5.1.1.4 | cdf:CD630_32370 or apra:G3A50_21160 | -
rxn05124_c: rxn05124 | gamma-L-Glutamylputrescine + H2O + O2 => gamma-glutamyl-gamma-butyraldehyde + H2O2 + NH3 | cytosol | 1.4.3.-, 1.4.3.M3 | btt:HD73_0482 or bcoh:BC6307_06830 | -
rxn00396_c: Atp:L-Arginine Nomega-Phosphotransferase | L-Arginine + ATP <=> Phosphoarginine + ADP + H+ | cytosol | 2.7.3.3 | nsa:Nitsa_0767 | -
rxn38142_c: 4-Guanidinobutanamide amidohydrolase | 4-Guanidinobutanamide + H2O => 4-Guanidinobutanoate + NH3 | cytosol | 3.5.1.4 | fbt:D770_25305 or lagg:B0E33_10030 | -
rxn01374_c: Creatinine amidohydrolase | Creatinine + H2O <=> Creatine | cytosol | 3.5.2.10 | crs:FQB35_12790 | -
rxn33696_c: N4-Acetylaminobutanal:NAD+ oxidoreductase | N4-Acetylaminobutanal + H2O + NAD <=> 4-Acetamidobutanoate + NADH + 2 H+ | cytosol | 1.2.1.3 | cdc:CD196_2070 | -
rxn33132_c: 4-Aminobutyraldehyde:NAD+ oxidoreductase | 4-Aminobutanal + H2O + NADP <=> NADPH + 2 H+ + GABA | cytosol | 1.2.1.3 | cdc:CD196_2070 | -
rxn00002_c: Urea-1-carboxylate amidohydrolase | Allophanate + H2O + 3 H+ => 2 CO2 + 2 NH3 | cytosol | 3.5.1.54 | ndp:E2C04_14660 or rle:pRL100433 | -
rxn33452_c: Agmatinase | Agmatine + H2O => Urea + Putrescine | cytosol | 3.5.3.11 | cdf:CD630_08910 | -

Genes: erd:G7062_03840, cbe:Cbei_0012, fno:Fnod_1206, cdc:CD196_1072, bmyc:DJ92_5606, cdc:CD196_0399, aft:BBF96_15365, toc:Toce_1683, cdf:CD630_32410, deu:DBW_0111, toc:Toce_1679, ccha:ELD05_12230, cdf:CD630_32440, btp:D805_1400, loki:Lokiarch_40350, csr:Cspa_c42080, mfz:AOB57_009545, dsy:DSY1415, cdc:CD196_1903, cdf:CD630_01070, cdf:CD630_13390, pdc:CDIF630_03092, nsh:GXM_10276, btt:HD73_0482, bcoh:BC6307_06830, cdc:CD196_1368, fpla:A4U99_07255, tphg:FUT81_06700, cdc:CD196_3096, cdc:CD196_0319, nsa:Nitsa_0767, fbt:D770_25305, lagg:B0E33_10030, cdf:CD630_32370, apra:G3A50_21160, crs:FQB35_12790, cdc:CD196_2070, ndp:E2C04_14660, rle:pRL100433, erf:FIU90_14340, cdf:CD630_08910, csci:HDCHBGLK_00892, cdc:CD196_1900, cdc:CD196_0484